AGORA2 Acinetobacter baumannii Canada BC 5: Cell wall biosynthesis
Organism: Acinetobacter baumannii Canada BC 5
34 reactions and 20 genes.

- Ethanolamine -> Acetaldehyde + Ammonium in the cytosol. Ethanolamine ammonia-lyase (EC 4.3.1.7), encoded by ACINBC5_RS13390 or ACINBC5_RS13395.
- Acetyl-CoA + D-Glucosamine 1-phosphate -> N-Acetyl-D-glucosamine 1-phosphate + Coenzyme A + proton in the cytosol. glucosamine-1-phosphate N-acetyltransferase (EC 2.3.1.157), encoded by 903895.3.3188_5_4.peg.
- ATP + Ammonium + Undecaprenyl-diphospho-N-acetylmuramoyl-(N-acetylglucosamine)-L-alanyl-D-glutamyl-L-lysyl-D-alanyl-D-alanine -> ADP + proton + hydrogenphosphate + Undecaprenyl-diphospho-N-acetylmuramoyl-(N-acetylglucosamine)-L-alanyl-D-glutaminyl-L-lysyl-D-alanyl-D-alanine in the cytosol. glutamine synthetase (uaaAgld) (EC 6.3.1.2), encoded by ACINBC5_RS15080.
- 3-hydroxyadipyl-CoA + Nicotinamide adenine dinucleotide -> 2 proton + Nicotinamide adenine dinucleotide - reduced + 3-Oxoadipyl-CoA in the cytosol. 3-hydroxybutyryl-CoA dehydrogenase (EC 1.1.1.157), no gene assigned.
- Glycerol 3-phosphate + fa6coa,Iso-C16:0 CoA Isohexadecanoyl-CoA <-> 1-hexadecanoyl-sn-glycerol 3-phosphate + Coenzyme A in the cytosol. Hexadecanoyl(palmitoyl)-glycerol-3-phosphate O-acyltransferase, encoded by ACINBC5_RS18700.
- D-Glucosamine 1-phosphate <-> D-Glucosamine 6-phosphate in the cytosol. phosphoglucosamine mutase (EC 5.4.2.10), encoded by 903895.3.3114_3.peg.
- Prenol-45n teichoic acid + 45 UDPglucose <-> 45 proton + Prenol-45n teichoic acid-glucose substituted + 45 UDP in the cytosol. Polyglycerol-phosphate alpha-glucosyltransferase, encoded by ACINBC5_RS17960 or ACINBC5_RS16610.
- Glycerol 3-phosphate + Stearoyl-CoA (n-C18:0CoA) -> 1-octadecanoyl-sn-glycerol 3-phosphate + Coenzyme A in the cytosol. Stearoyl-glycerol-3-phosphate O-acyltransferase, encoded by ACINBC5_RS18700.
- Glycerol 3-phosphate + Tetradecanoyl-CoA (n-C14:0CoA) <-> 1-tetradecanoyl-sn-glycerol 3-phosphate + Coenzyme A in the cytosol. Tetradecanoyl-CoA(myristoyl)-glycerol-3-phosphate O-acyltransferase, encoded by ACINBC5_RS18700.
- dTDP-4-dehydro-6-deoxy-alpha-D-glucose(2-) -> dTDP-4-dehydro-6-deoxy-L-mannose(2-) in the cytosol. DTDP-4-Dehydrorhamnose 3, 5-Epimerase (EC 5.1.3.13), no gene assigned.
- Myristoyllipoteichoic acid (n=24), linked, unsubstituted + 24 UDPglucose <-> 24 proton + Myristoyllipoteichoic acid (n=24), linked, glucose substituted + 24 UDP in the cytosol. Myristoyl-lipoteichoic acid synthesis n=24 linked glucose substituted, encoded by ACINBC5_RS16610 or ACINBC5_RS17960.
- Palmitoyllipoteichoic acid (n=24), linked, unsubstituted + 24 UDPglucose <-> 24 proton + Palmitoyllipoteichoic acid (n=24), linked, glucose substituted + 24 UDP in the cytosol. Palmitoyl-lipoteichoic acid synthesis n=24 linked glucose substituted, encoded by ACINBC5_RS16610 or ACINBC5_RS17960.
- Stearoyllipoteichoic acid (n=24), linked, unsubstituted + 24 UDPglucose <-> 24 proton + Stearoyllipoteichoic acid (n=24), linked, glucose substituted + 24 UDP in the cytosol. Stearoyl-lipoteichoic acsd synthesis n=24 linked glucose substituted, encoded by ACINBC5_RS16610 or ACINBC5_RS17960.
- Anteisopentadecanoyllipoteichoic acid (n=24), linked, unsubstituted + 24 UDPglucose <-> Anteisopentadecanoyllipoteichoic acid (n=24), linked, glucose substituted + 24 proton + 24 UDP in the cytosol. Anteisopentadecanoyl-lipoteichoic acid synthesis n=24 linked glucose substituted, encoded by ACINBC5_RS16610 or ACINBC5_RS17960.
- Anteisoheptadecanoyllipoteichoic acid (n=24), linked, unsubstituted + 24 UDPglucose <-> Anteisoheptadecanoyllipoteichoic acid (n=24), linked, glucose substituted + 24 proton + 24 UDP in the cytosol. Anteisoheptadecanoyl-lipoteichoic acid synthesis n=24 linked glucose substituted, encoded by ACINBC5_RS16610 or ACINBC5_RS17960.
- Isotetradecanoyllipoteichoic acid (n=24), linked, unsubstituted + 24 UDPglucose <-> 24 proton + Isotetradecanoyllipoteichoic acid (n=24), linked, glucose substituted + 24 UDP in the cytosol. Isotetradecanoyl-lipoteichoic acid synthesis n=24 linked glucose substituted, encoded by ACINBC5_RS17960 or ACINBC5_RS16610.
- Isopentadecanoyllipoteichoic acid (n=24), linked, unsubstituted + 24 UDPglucose <-> 24 proton + Isopentadecanoyllipoteichoic acid (n=24), linked, glucose substituted + 24 UDP in the cytosol. Isopentadecanoyl-lipoteichoic acid synthesis n=24 linked glucose substituted, encoded by ACINBC5_RS16610 or ACINBC5_RS17960.
- Isohexadecanoyllipoteichoic acid (n=24), linked, unsubstituted + 24 UDPglucose <-> 24 proton + Isohexadecanoyllipoteichoic acid (n=24), linked, glucose substituted + 24 UDP in the cytosol. Isohexadecanoyl-lipoteichoic acid synthesis n=24 linked glucose substituted, encoded by ACINBC5_RS16610 or ACINBC5_RS17960.
- Isoheptadecanoyllipoteichoic acid (n=24), linked, unsubstituted + 24 UDPglucose <-> 24 proton + Isoheptadecanoyllipoteichoic acid (n=24), linked, glucose substituted + 24 UDP in the cytosol. Isoheptadecanoyl-lipoteichoic acid synthesis n=24 linked glucose substituted, encoded by ACINBC5_RS16610 or ACINBC5_RS17960.
- proton + Nicotinamide adenine dinucleotide phosphate - reduced + UDP-N-acetyl-3-O-(1-carboxyvinyl)-D-glucosamine -> Nicotinamide adenine dinucleotide phosphate + UDP-N-acetylmuramate in the cytosol. UDP-N-acetylenolpyruvoylglucosamine reductase (EC 1.1.1.158), encoded by ACINBC5_RS13055.
- L-alanine + ATP + UDP-N-acetylmuramate -> ADP + proton + hydrogenphosphate + UDP-N-acetylmuramoyl-L-alanine in the cytosol. UDP-N-acetylmuramoyl-L-alanine synthetase (EC 6.3.2.8), encoded by ACINBC5_RS19970.
- ATP + D-Glutamate + UDP-N-acetylmuramoyl-L-alanine -> ADP + proton + hydrogenphosphate + UDP-N-acetylmuramoyl-L-alanyl-D-glutamate in the cytosol. UDP-N-acetylmuramoyl-L-alanyl-D-glutamate synthetase (EC 6.3.2.9), encoded by ACINBC5_RS22130.
- meso-2,6-Diaminoheptanedioate + ATP + UDP-N-acetylmuramoyl-L-alanyl-D-glutamate -> ADP + proton + hydrogenphosphate + UDP-N-acetylmuramoyl-L-alanyl-D-gamma-glutamyl-meso-2,6-diaminopimelate in the cytosol. UDP-N-acetylmuramoyl-L-alanyl-D-glutamyl-meso-2,6-diaminopimelate synthetase (EC 6.3.2.13), encoded by ACINBC5_RS19235.
- D-Alanyl-D-alanine + ATP + UDP-N-acetylmuramoyl-L-alanyl-D-gamma-glutamyl-meso-2,6-diaminopimelate -> ADP + proton + hydrogenphosphate + UDP-N-acetylmuramoyl-L-alanyl-D-glutamyl-meso-2,6-diaminopimeloyl-D-alanyl-D-alanine in the cytosol. UDP-N-acetylmuramoyl-L-alanyl-D-glutamyl-meso-2,6-diaminopimeloyl-D-alanyl-D-alanine synthetase (EC 6.3.2.15), no gene assigned.
- Undecaprenyl phosphate + UDP-N-acetylmuramoyl-L-alanyl-D-glutamyl-meso-2,6-diaminopimeloyl-D-alanyl-D-alanine -> Undecaprenyl-diphospho-N-acetylmuramoyl-L-alanyl-D-glutamyl-meso-2,6-diaminopimeloyl-D-alanyl-D-alanine + UMP in the cytosol. phospho-N-acetylmuramoyl-pentapeptide-transferase (meso-2,6-diaminopimelate) (EC 2.7.8.13), encoded by ACINBC5_RS19225.
- UDP-N-acetyl-alpha-D-glucosamine(2-) + Undecaprenyl-diphospho-N-acetylmuramoyl-L-alanyl-D-glutamyl-meso-2,6-diaminopimeloyl-D-alanyl-D-alanine -> proton + Undecaprenyl-diphospho-N-acetylmuramoyl-(N-acetylglucosamine)-L-ala-D-glu-meso-2,6-diaminopimeloyl-D-ala-D-ala + UDP in the cytosol. UDP-N-acetylglucosamine-N-acetylmuramyl-(pentapeptide)pyrophosphoryl-undecaprenol N-acetylglucosamine transferase (EC 2.4.1.227), encoded by ACINBC5_RS19975.
- ATP + Ammonium + Undecaprenyl-diphospho-N-acetylmuramoyl-(N-acetylglucosamine)-L-ala-D-glu-meso-2,6-diaminopimeloyl-D-ala-D-ala -> ADP + proton + hydrogenphosphate + Undecaprenyl-diphospho-N-acetylmuramoyl-(N-acetylglucosamine)-L-alanyl-D-glutaminyl-meso-2,6-diaminopimeloyl-D-alanyl-D-alanine in the cytosol. glutamine synthetase (uaagmda) (EC 6.3.1.2), encoded by ACINBC5_RS15080.
- Peptidoglycan polymer (n-1 subunits) + proton + Undecaprenyl-diphospho-N-acetylmuramoyl-(N-acetylglucosamine)-L-ala-D-glu-meso-2,6-diaminopimeloyl-D-ala-D-ala -> Peptidoglycan polymer (n subunits) + Carbon dioxide + Undecaprenyl diphosphate in the cytosol. Peptidoglycan subunit synthesis, encoded by ACINBC5_RS19210 or ACINBC5_RS14375.
- Water + Undecaprenyl diphosphate -> proton + hydrogenphosphate + Undecaprenyl phosphate in the cytosol. undecaprenyl-diphosphatase (EC 3.6.1.27), encoded by ACINBC5_RS17300.
- UDP-N-acetylmuramoyl-L-alanyl-gamma-D-glutamyl-L-lysyl-D-alanyl-D-alanine + Undecaprenyl phosphate -> Undecaprenyl-diphospho-N-acetylmuramoyl-L-alanyl-gamma-D-glutamyl-L-lysyl-D-alanyl-D-alanine + UMP in the cytosol. phospho-N-acetylmuramoyl-pentapeptide-transferase (gamma-glutamate) (EC 2.7.8.13), encoded by ACINBC5_RS19225.
- Undecaprenyl-diphospho-N-acetylmuramoyl-L-alanyl-gamma-D-glutamyl-L-lysyl-D-alanyl-D-alanine + UDP-N-acetyl-alpha-D-glucosamine(2-) -> proton + Undecaprenyl-diphospho-N-acetylmuramoyl-(N-acetylglucosamine)-L-alanyl-gamma-D-glutamyl-L-lysyl-D-alanyl-D-alanine + UDP in the cytosol. UDP-N-acetylglucosamine-N-acetylmuramyl-(pentapeptide)pyrophosphoryl-undecaprenol N-acetylglucosamine transferase (EC 2.4.1.227), encoded by ACINBC5_RS19975.
- ATP + Ammonium + Undecaprenyl-diphospho-N-acetylmuramoyl-(N-acetylglucosamine)-L-alanyl-gamma-D-glutamyl-L-lysyl-D-alanyl-D-alanine -> ADP + proton + hydrogenphosphate + Undecaprenyl-diphospho-N-acetylmuramoyl-(N-acetylglucosamine)-L-alanyl-D-isoglutaminyl-L-lysyl-D-alanyl-D-alanine in the cytosol. glutamine synthetase (uaaGgla) (EC 6.3.1.2), encoded by ACINBC5_RS15080.
- Farnesyl diphosphate + 8 Isopentenyl diphosphate -> 8 Diphosphate + Undecaprenyl diphosphate in the cytosol. Undecaprenyl diphosphate synthase (EC 2.5.1.31), encoded by ACINBC5_RS12815.
- 2-Octaprenyl-6-methoxy-1,4-benzoquinone + S-Adenosyl-L-methionine -> 2-Octaprenyl-3-methyl-6-methoxy-1,4-benzoquinone + S-Adenosyl-L-homocysteine + proton in the cytosol. URFGTT (EC 2.1.1.-), encoded by 903895.3.1297_13.peg or 903895.3.3679_13.peg.

Genes: ACINBC5_RS13390, ACINBC5_RS13395, 903895.3.3188_5_4.peg, ACINBC5_RS15080, ACINBC5_RS18700, ACINBC5_RS19225, ACINBC5_RS19210, ACINBC5_RS14375, 903895.3.3114_3.peg, ACINBC5_RS17960, ACINBC5_RS16610, ACINBC5_RS19235, ACINBC5_RS19975, ACINBC5_RS22130, ACINBC5_RS19970, ACINBC5_RS13055, ACINBC5_RS17300, ACINBC5_RS12815, 903895.3.1297_13.peg, 903895.3.3679_13.peg